A KEGG organism pathway
Organism: Rhodococcus sp. DK17 (Prokaryotes > Bacteria > Actinomycetota > Rhodococcus)
Derived from the reference map by orthology, which does not show that the pathway is active here.
Only part of this genome's gene assignments is listed here.

[Genes]
- PST05_27205: DegT/DnrJ/EryC1/StrS family aminotransferase [K00600; EC 2.1.2.1]

The pathway described above: Folate transport and metabolism - Rhodococcus sp. DK17
KEGG pathway rhdk04981
Class: Organismal Systems > Digestive system
